Ribosome - Blattabacterium sp. (Blatta orientalis)
KEGG pathway bbq03010
Organism: Blattabacterium sp. (Blatta orientalis) (Prokaryotes > Bacteria > Bacteroidota > Blattabacterium)
The steps and any description are KEGG's general ones. This genome's genes are matched to them by orthology.
Class: Genetic Information Processing > Translation

Genes:
BLBBOR_310: small subunit ribosomal protein S1 [K02945]
BLBBOR_233: small subunit ribosomal protein S2 [K02967]
BLBBOR_247: small subunit ribosomal protein S3 [K02982]
BLBBOR_265: small subunit ribosomal protein S4 [K02986]
BLBBOR_258: small subunit ribosomal protein S5 [K02988]
BLBBOR_336: small subunit ribosomal protein S6 [K02990]
BLBBOR_238: small subunit ribosomal protein S7 [K02992]
BLBBOR_255: small subunit ribosomal protein S8 [K02994]
BLBBOR_232: small subunit ribosomal protein S9 [K02996]
BLBBOR_240: small subunit ribosomal protein S10 [K02946]
BLBBOR_264: small subunit ribosomal protein S11 [K02948]
BLBBOR_237: small subunit ribosomal protein S12 [K02950]
BLBBOR_263: small subunit ribosomal protein S13 [K02952]
BLBBOR_254: small subunit ribosomal protein S14 [K02954]
BLBBOR_110: small subunit ribosomal protein S15 [K02956]
BLBBOR_359: small subunit ribosomal protein S16 [K02959]
BLBBOR_250: small subunit ribosomal protein S17 [K02961]
BLBBOR_337: small subunit ribosomal protein S18 [K02963]
BLBBOR_245: small subunit ribosomal protein S19 [K02965]
BLBBOR_406: small subunit ribosomal protein S20 [K02968]
BLBBOR_144: small subunit ribosomal protein S21 [K02970]
BLBBOR_180: large subunit ribosomal protein L1 [K02863]
BLBBOR_244: large subunit ribosomal protein L2 [K02886]
BLBBOR_241: large subunit ribosomal protein L3 [K02906]
BLBBOR_242: large subunit ribosomal protein L4 [K02926]
BLBBOR_253: large subunit ribosomal protein L5 [K02931]
BLBBOR_256: large subunit ribosomal protein L6 [K02933]
BLBBOR_182: large subunit ribosomal protein L7/L12 [K02935]
BLBBOR_338: large subunit ribosomal protein L9 [K02939]
BLBBOR_181: large subunit ribosomal protein L10 [K02864]
BLBBOR_179: large subunit ribosomal protein L11 [K02867]
BLBBOR_231: large subunit ribosomal protein L13 [K02871]
BLBBOR_251: large subunit ribosomal protein L14 [K02874]
BLBBOR_259: large subunit ribosomal protein L15 [K02876]
BLBBOR_248: large subunit ribosomal protein L16 [K02878]
BLBBOR_267: large subunit ribosomal protein L17 [K02879]
BLBBOR_257: large subunit ribosomal protein L18 [K02881]
BLBBOR_162: large subunit ribosomal protein L19 [K02884]
BLBBOR_460: large subunit ribosomal protein L20 [K02887]
BLBBOR_028: large subunit ribosomal protein L21 [K02888]
BLBBOR_246: large subunit ribosomal protein L22 [K02890]
BLBBOR_243: large subunit ribosomal protein L23 [K02892]
BLBBOR_252: large subunit ribosomal protein L24 [K02895]
BLBBOR_493: large subunit ribosomal protein L25 [K02897]
BLBBOR_029: large subunit ribosomal protein L27 [K02899]
BLBBOR_523: large subunit ribosomal protein L28 [K02902]
BLBBOR_249: large subunit ribosomal protein L29 [K02904]
BLBBOR_114: large subunit ribosomal protein L31 [K02909]
BLBBOR_512: large subunit ribosomal protein L32 [K02911]
BLBBOR_524: large subunit ribosomal protein L33 [K02913]
BLBBOR_038: 50S ribosomal protein L34 [K02914]
BLBBOR_459: 50S ribosomal protein L35 [K02916]
BLBBOR_262: large subunit ribosomal protein L36 [K02919]
BLBBOR_304: 16S ribosomal RNA [K01977]
BLBBOR_307: 23S ribosomal RNA [K01980]
BLBBOR_308: 5S ribosomal RNA [K01985]
